output_orthofinder_from_HS (PaulineGHG/aucomana): L-isoleucine biosynthesis IV
Organism: an organism or community that the file does not name
4 reactions and 9 genes.

- H+ + pyruvate + 2-oxobutanoate => (S)-2-aceto-2-hydroxybutanoate + CO2 in the cytosol. 2-aceto-2-hydroxy-butyrate synthase, encoded by (c4596) or (c0096) or (c4595) or (c0095) or (c4690) or (c4691).
- L-isoleucine + 2-oxoglutarate <=> L-glutamate + (3S)-3-methyl-2-oxopentanoate in the cytosol. branched-chain-amino-acid transaminase, encoded by c4692.
- (R)-2,3-dihydroxy-3-methylpentanoate => H2O + (3S)-3-methyl-2-oxopentanoate in the cytosol. 2,3-Dihydroxy-3-methylvalerate dehydratase, encoded by c4693.
- CoA + propanoate + ATP => propanoyl-CoA + diphosphate + AMP in the cytosol. propionate--CoA ligase, encoded by c0454.

Genes: c4596, c0096, c4595, c0095, c4690, c4691, c4692, c4693, c0454